Citrate cycle (TCA cycle) in Saccharomyces cerevisiae S288C
Subsystem of The Consensus Genome-Scale Metabolic Model of Yeast (hongzhonglu/digital_cell_course), a genome-scale metabolic model of Saccharomyces cerevisiae S288C. It holds 18 reactions and 24 genes.

- citrate ⇌ cis-aconitate + H2O in the cytoplasm. citrate to cis-aconitate(3-), cytoplasmic (EC 4.2.1.3), encoded by ACO1. PMID 15975908.
- cis-aconitate + H2O ⇌ isocitrate in the cytoplasm. cis-aconitate(3-) to isocitrate (EC 4.2.1.3), encoded by ACO1. PMID 15975908.
- fumarate + H2O ⇌ (S)-malate in the cytoplasm. fumarase, cytoplasmic (EC 4.2.1.2), encoded by FUM1. PMID 11585823, 20231875.
- (S)-malate + NAD ⇌ H+ + NADH + oxaloacetate in the cytoplasm. malate dehydrogenase, cytoplasmic (EC 1.1.1.37), encoded by MDH2. PMID 11914276.
- (S)-malate + NAD ⇌ H+ + NADH + oxaloacetate in the peroxisome. malate dehydrogenase, peroxisomal (EC 1.1.1.37), encoded by MDH3. PMID 9175438.
- acetyl-CoA + H2O + oxaloacetate → citrate + CoA + H+ in the peroxisome. citrate synthase, peroxisomal (EC 2.3.3.16), encoded by CIT2. PMID 10587442.
- cis-aconitate + H2O ⇌ isocitrate in the mitochondrion. cis-aconitate(3-) to isocitrate (EC 4.2.1.3), encoded by ACO1. PMID 21623372.
- isocitrate + NAD → 2-oxoglutarate + CO2 + NADH in the mitochondrion. isocitrate dehydrogenase (NAD+) (EC 1.1.1.41), encoded by IDH1 and IDH2. PMID 1644826.
- 2-oxoglutarate + H+ + lipoamide → CO2 + S(8)-succinyldihydrolipoamide in the mitochondrion. oxoglutarate dehydrogenase (lipoamide) (EC 1.2.4.2, 1.8.1.4, 2.3.1.61), encoded by (KGD2 and LPD1 and KGD1 and KGD4) or (KGD2 and LPD1 and KGD1). PMID 10224250.
- CoA + S(8)-succinyldihydrolipoamide → dihydrolipoamide + succinyl-CoA in the mitochondrion. oxoglutarate dehydrogenase (dihydrolipoamide S-succinyltransferase) (EC 1.2.4.2, 1.8.1.4, 2.3.1.61), encoded by (KGD2 and LPD1 and KGD1 and KGD4) or (KGD2 and LPD1 and KGD1). PMID 2178788.
- ADP + phosphate + succinyl-CoA → ATP + CoA + succinate in the mitochondrion. succinate-CoA ligase (ADP-forming) (EC 6.2.1.5), encoded by LSC2 and LSC1. PMID 9874242.
- FADH2 + fumarate ⇌ FAD + H+ + succinate in the mitochondrion. fumarate reductase (EC 1.3.1.6), encoded by FRD1. PMID 22672422, 8946166, 9587404. model.S(606,350) curated (PR #222)
- succinate + ubiquinone-6 ⇌ fumarate + ubiquinol-6 in the mitochondrion. succinate dehydrogenase (ubiquinone-6) (EC 1.3.5.1), encoded by (SDH4 and SDH9 and SDH3 and SDH2) or (SDH4 and SDH3 and SDH1 and SDH2) or (SHH4 and SDH9 and SDH3 and SDH2). PMID 9929002.
- fumarate + H2O ⇌ (S)-malate in the mitochondrion. fumarase (EC 4.2.1.2), encoded by FUM1. PMID 9627400.
- (S)-malate + NAD ⇌ H+ + NADH + oxaloacetate in the mitochondrion. malate dehydrogenase (EC 1.1.1.37), encoded by MDH1. PMID 9175438.
- acetyl-CoA + H2O + oxaloacetate → citrate + CoA + H+ in the mitochondrion. citrate synthase (EC 2.3.3.1), encoded by CIT1 or CIT3. PMID 9140965.
- citrate ⇌ cis-aconitate + H2O in the mitochondrion. citrate to cis-aconitate(3-) (EC 4.2.1.3), encoded by ACO1. PMID 21623372.
- isocitrate + NADP(+) → 2-oxoglutarate + CO2 + NADPH in the mitochondrion. isocitrate dehydrogenase (EC 1.1.1.42), encoded by IDP1. PMID 1989987, 8099357.